Fatty acid elongation in Rhodanobacter denitrificans
Subsystem of KBase model GCF_000230695.2, a genome-scale metabolic model of Rhodanobacter denitrificans. It holds 17 reactions and 9 genes.
The model file names no subsystems; reactions are grouped by the subsystem or pathway that their identifiers have in BiGG, VMH, KEGG or MetaCyc, so a group may be only a fragment of its pathway.

1. (S)-3-Hydroxyhexadecanoyl-CoA:NAD+ oxidoreductase, EC 1.1.1.211, 1.1.1.35
   NAD + (S)-3-Hydroxyhexadecanoyl-CoA ⇌ NADH + H+ + 3-Oxopalmitoyl-CoA  (cytosol)
   Genes: R2APBS1_RS08705 and R2APBS1_RS05985 and R2APBS1_RS10950

2. myristoyl-CoA:acetylCoA C-myristoyltransferase, EC 2.3.1.155, 2.3.1.16
   Acetyl-CoA + Myristoyl-CoA ⇌ CoA + 3-Oxopalmitoyl-CoA  (cytosol)
   Genes: R2APBS1_RS08710 and R2APBS1_RS03900 and R2APBS1_RS18800 and R2APBS1_RS12475

3. Hexanoyl-CoA:acetyl-CoA C-acyltransferase, EC 2.3.1.16
   Acetyl-CoA + Hexanoyl-CoA ⇌ CoA + 3-Oxooctanoyl-CoA  (cytosol)
   Genes: R2APBS1_RS08710 and R2APBS1_RS03900 and R2APBS1_RS18800 and R2APBS1_RS12475

4. (S)-Hydroxyoctanoyl-CoA:NAD+ oxidoreductase, EC 1.1.1.211, 1.1.1.35
   NAD + (S)-Hydroxyoctanoyl-CoA ⇌ NADH + H+ + 3-Oxooctanoyl-CoA  (cytosol)
   Genes: R2APBS1_RS08705 and R2APBS1_RS05985 and R2APBS1_RS10950

5. (S)-Hydroxydecanoyl-CoA hydro-lyase, EC 4.2.1.17, 4.2.1.74
   (S)-Hydroxydecanoyl-CoA ⇌ H2O + (2E)-Decenoyl-CoA  (cytosol)
   Genes: R2APBS1_RS08705 and R2APBS1_RS12555 and R2APBS1_RS12580 and R2APBS1_RS10950

6. (S)-3-Hydroxydodecanoyl-CoA hydro-lyase, EC 4.2.1.17, 4.2.1.74
   (S)-3-Hydroxydodecanoyl-CoA ⇌ H2O + (2E)-Dodecenoyl-CoA  (cytosol)
   Genes: R2APBS1_RS08705 and R2APBS1_RS12555 and R2APBS1_RS12580 and R2APBS1_RS10950

7. (S)-3-Hydroxytetradecanoyl-CoA:NAD+ oxidoreductase, EC 1.1.1.211, 1.1.1.35
   NAD + (S)-3-Hydroxytetradecanoyl-CoA ⇌ NADH + H+ + 3-Oxotetradecanoyl-CoA  (cytosol)
   Genes: R2APBS1_RS08705 and R2APBS1_RS05985 and R2APBS1_RS10950

8. Lauroyl-CoA:acetyl-CoA C-acyltransferase, EC 2.3.1.16
   Acetyl-CoA + Lauroyl-CoA ⇌ CoA + 3-Oxotetradecanoyl-CoA  (cytosol)
   Genes: R2APBS1_RS08710 and R2APBS1_RS03900 and R2APBS1_RS18800 and R2APBS1_RS12475

9. (S)-3-Hydroxyhexadecanoyl-CoA hydro-lyase, EC 4.2.1.17, 4.2.1.74
   (S)-3-Hydroxyhexadecanoyl-CoA ⇌ H2O + (2E)-Hexadecenoyl-CoA  (cytosol)
   Genes: R2APBS1_RS08705 and R2APBS1_RS12555 and R2APBS1_RS12580 and R2APBS1_RS10950

10. (S)-Hydroxydecanoyl-CoA:NAD+ oxidoreductase, EC 1.1.1.211, 1.1.1.35
   NAD + (S)-Hydroxydecanoyl-CoA ⇌ NADH + H+ + 3-Oxodecanoyl-CoA  (cytosol)
   Genes: R2APBS1_RS08705 and R2APBS1_RS05985 and R2APBS1_RS10950

11. Octanoyl-CoA:acetyl-CoA C-acyltransferase, EC 2.3.1.16
   Acetyl-CoA + Octanoyl-CoA ⇌ CoA + 3-Oxodecanoyl-CoA  (cytosol)
   Genes: R2APBS1_RS08710 and R2APBS1_RS03900 and R2APBS1_RS18800 and R2APBS1_RS12475

12. (S)-Hydroxyoctanoyl-CoA hydro-lyase, EC 4.2.1.17, 4.2.1.74
   (S)-Hydroxyoctanoyl-CoA ⇌ H2O + (2E)-Octenoyl-CoA  (cytosol)
   Genes: R2APBS1_RS08705 and R2APBS1_RS12555 and R2APBS1_RS12580 and R2APBS1_RS10950

13. Decanoyl-CoA:acetyl-CoA C-acyltransferase, EC 2.3.1.16
   Acetyl-CoA + Decanoyl-CoA ⇌ CoA + 3-Oxododecanoyl-CoA  (cytosol)
   Genes: R2APBS1_RS08710 and R2APBS1_RS03900 and R2APBS1_RS12475 and R2APBS1_RS18800

14. (S)-3-Hydroxydodecanoyl-CoA:NAD+ oxidoreductase, EC 1.1.1.211, 1.1.1.35
   NAD + (S)-3-Hydroxydodecanoyl-CoA ⇌ NADH + H+ + 3-Oxododecanoyl-CoA  (cytosol)
   Genes: R2APBS1_RS08705 and R2APBS1_RS05985 and R2APBS1_RS10950

15. (S)-Hydroxyhexanoyl-CoA:NAD+ oxidoreductase, EC 1.1.1.211, 1.1.1.35
   NAD + (S)-Hydroxyhexanoyl-CoA ⇌ NADH + H+ + 3-Oxohexanoyl-CoA  (cytosol)
   Genes: R2APBS1_RS08705 and R2APBS1_RS05985 and R2APBS1_RS10950

16. butanoyl-CoA:acetyl-CoA C-butanoyltransferase, EC 2.3.1.16, 2.3.1.9
   Acetyl-CoA + Butyryl-CoA ⇌ CoA + 3-Oxohexanoyl-CoA  (cytosol)
   Genes: (R2APBS1_RS08710 and R2APBS1_RS03900 and R2APBS1_RS12475 and R2APBS1_RS18800) or (R2APBS1_RS08710 and R2APBS1_RS03900 and R2APBS1_RS18800 and R2APBS1_RS12475)

17. (S)-3-Hydroxytetradecanoyl-CoA hydro-lyase, EC 4.2.1.17, 4.2.1.74
   (S)-3-Hydroxytetradecanoyl-CoA ⇌ H2O + (2E)-Tetradecenoyl-CoA  (cytosol)
   Genes: R2APBS1_RS08705 and R2APBS1_RS12555 and R2APBS1_RS12580 and R2APBS1_RS10950

Genes: R2APBS1_RS08705, R2APBS1_RS05985, R2APBS1_RS10950, R2APBS1_RS08710, R2APBS1_RS03900, R2APBS1_RS18800, R2APBS1_RS12475, R2APBS1_RS12555, R2APBS1_RS12580